Cardiolipin Biosynthesis CL(a-13:0/18:2(9Z,11Z)/i-21:0/i-18:0) (SMP0043602, PW044506)

Organism: Homo sapiens
Category: Disease

Description:
Cardiolipin (CL) is an important component of the inner mitochondrial membrane where it constitutes about 20% of the total lipid composition. It is essential for the optimal function of numerous enzymes that are involved in mitochondrial energy metabolism. (Wikipedia) Cardiolipin biosynthesis occurs mainly in the mitochondria, but there also exists an alternative synthesis route for CDP-diacylglycerol that takes place in the endoplasmic reticulum. This second route may supplement this pathway. All membrane-localized enzymes are coloured dark green in the image. First, dihydroxyacetone phosphate (or glycerone phosphate) from glycolysis is used by the cytosolic enzyme glycerol-3-phosphate dehydrogenase [NAD(+)] to synthesize sn-glycerol 3-phosphate. Second, the mitochondrial outer membrane enzyme glycerol-3-phosphate acyltransferase esterifies an acyl-group to the sn-1 position of sn-glycerol 3-phosphate to form 1-acyl-sn-glycerol 3-phosphate (lysophosphatidic acid or LPA). Third, the enzyme 1-acyl-sn-glycerol-3-phosphate acyltransferase converts LPA into phosphatidic acid (PA or 1,2-diacyl-sn-glycerol 3-phosphate) by esterifying an acyl-group to the sn-2 position of the glycerol backbone. PA is then transferred to the inner mitochondrial membrane to continue cardiolipin synthesis. Fourth, magnesium-dependent phosphatidate cytidylyltransferase catalyzes the conversion of PA into CDP-diacylglycerol. Fifth, CDP-diacylglycerol--glycerol-3-phosphate 3-phosphatidyltransferase synthesizes phosphatidylglycerophosphate (PGP). Sixth, phosphatidylglycerophosphatase and protein-tyrosine phosphatase dephosphorylates PGP to form phosphatidylglycerol (PG). Last, cardiolipin synthase catalyzes the synthesis of cardiolipin by transferring a phosphatidyl group from a second CDP-diacylglycerol to PG. It requires a divalent metal cation cofactor. Newly synthesized cardiolipins undergo remodeling, a process carried out by the enzyme tafazzin. A mutated tafazzin gene disrupts this post-synthetic remodeling and causes Barth syndrome (BTHS), an X-linked human disease (PMID: 16973164). BTHS patients seem to lack acyl specificity and consequently, many potential cardiolipin species can exist (PMID: 16226238).

Reactions:
1. NADH + Dihydroxyacetone phosphate + Hydrogen Ion => NAD + Glycerol 3-phosphate; enzyme: Glycerol-3-phosphate dehydrogenase [NAD(+)], cytoplasmic (GPD1)
2. Anteisotridecanoyl-CoA + Glycerol 3-phosphate => Coenzyme A + LPA(a-13:0/0:0); enzyme: Glycerol-3-phosphate acyltransferase 1, mitochondrial (GPAM)
3. LPA(a-13:0/0:0) + (9Z,11Z)-Octadecadienoyl-CoA => Coenzyme A + PA(a-13:0/18:2(9Z,11Z)); enzyme: 1-acyl-sn-glycerol-3-phosphate acyltransferase epsilon (AGPAT5)
4. Cytidine triphosphate + PA(a-13:0/18:2(9Z,11Z)) => CDP-DG(a-13:0/18:2(9Z,11Z)) + Pyrophosphate; enzyme: Phosphatidate cytidylyltransferase 2 (CDS2); EC 2.7.7.41
5. CDP-DG(a-13:0/18:2(9Z,11Z)) + Glycerol 3-phosphate => Cytidine monophosphate + PGP(a-13:0/18:2(9Z,11Z)); enzyme: CDP-diacylglycerol--glycerol-3-phosphate 3-phosphatidyltransferase, mitochondrial (PGS1); EC 2.7.8.5
6. Water + PGP(a-13:0/18:2(9Z,11Z)) => PG(a-13:0/18:2(9Z,11Z)) + Phosphate; enzyme: Phosphatidylglycerophosphatase and protein-tyrosine phosphatase 1 (PTPMT1)
7. PG(a-13:0/18:2(9Z,11Z)) + CDP-DG(i-21:0/i-18:0) => Cytidine monophosphate + CL(a-13:0/18:2(9Z,11Z)/i-21:0/i-18:0); enzyme: Cardiolipin synthase (CRLS1)

Linked pathways:
Glycolysis via Dihydroxyacetone phosphate

Proteins:
Phosphatidate cytidylyltransferase 2 (CDS2, O95674); Cardiolipin synthase (CRLS1, Q9UJA2); CDP-diacylglycerol--glycerol-3-phosphate 3-phosphatidyltransferase, mitochondrial (PGS1, Q32NB8); Glycerol-3-phosphate acyltransferase 1, mitochondrial (GPAM, Q9HCL2); Glycerol-3-phosphate dehydrogenase [NAD(+)], cytoplasmic (GPD1, P21695); Phosphatidylglycerophosphatase and protein-tyrosine phosphatase 1 (PTPMT1, Q8WUK0); 1-acyl-sn-glycerol-3-phosphate acyltransferase epsilon (AGPAT5, Q9NUQ2)

Metabolites:
(9Z,11Z)-Octadecadienoyl-CoA; Anteisotridecanoyl-CoA; CDP-DG(a-13:0/18:2(9Z,11Z)); CDP-DG(i-21:0/i-18:0); CL(a-13:0/18:2(9Z,11Z)/i-21:0/i-18:0); Coenzyme A; Cytidine monophosphate; Cytidine triphosphate; Dihydroxyacetone phosphate; Glycerol 3-phosphate; Hydrogen Ion; LPA(a-13:0/0:0); NAD; NADH; PA(a-13:0/18:2(9Z,11Z)); PG(a-13:0/18:2(9Z,11Z)); PGP(a-13:0/18:2(9Z,11Z)); Phosphate; Pyrophosphate; Water

References:
PMID 16678169, PMID 21173190, PMID 22409430, PMID 18238778, PMID 16460752, PMID 24549054, PMID 7772607, PMID 14702039, PMID 17974005